Chryseobacterium_0 (cgj-tang/MAMBO_MCMC_run): Glycerophospholipid metabolism
Organism: an organism or community that the file does not name
5 reactions and 4 genes.
The model file names no subsystems; reactions are grouped by the subsystem or pathway that their identifiers have in BiGG, VMH, KEGG or MetaCyc, so a group may be only a fragment of its pathway.

- H2O + Glycerophosphoethanolamine -> Glycerol-3-phosphate + Aminoethanol in the cytosol_0. sn-Glycero-3-phosphoethanolamine glycerophosphohydrolase (EC 3.1.4.2, 3.1.4.46), encoded by (kb|g.1984.peg.1068) or (kb|g.1984.peg.1550).
- NADP + Glycerol-3-phosphate <-> NADPH + H+ + Glycerone-phosphate in the cytosol_0. sn-Glycerol-3-phosphate:NADP+ 2-oxidoreductase (EC 1.1.1.94), encoded by kb|g.1984.peg.3480.
- NAD + Glycerol-3-phosphate <-> NADH + H+ + Glycerone-phosphate in the cytosol_0. sn-Glycerol-3-phosphate:NAD+ 2-oxidoreductase (EC 1.1.1.8, 1.1.1.94), encoded by kb|g.1984.peg.3480.
- CTP + Glycerol-3-phosphate <-> PPi + CDPglycerol in the cytosol_0. CTP:sn-glycerol-3-phosphate cytidylyltransferase (EC 2.7.7.39), encoded by kb|g.1984.peg.2347.
- H2O + Glycerophosphocholine -> Glycerol-3-phosphate + Choline in the cytosol_0. sn-Glycero-3-phosphocholine glycerophosphohydrolase (EC 3.1.4.2, 3.1.4.46), encoded by (kb|g.1984.peg.1068) or (kb|g.1984.peg.1550).

Genes: kb|g.1984.peg.1068, kb|g.1984.peg.1550, kb|g.1984.peg.3480, kb|g.1984.peg.2347